Fructose and mannose metabolism in Limosilactobacillus mucosae
Subsystem of Lactobacillus mucosae strain KHPX11 (Tjmoutinho/Lactobacillus), a genome-scale metabolic model of Limosilactobacillus mucosae. It holds 4 reactions and 4 genes.
The model file names no subsystems; reactions are grouped by the subsystem or pathway that their identifiers have in BiGG, VMH, KEGG or MetaCyc, so a group may be only a fragment of its pathway.

1. D-Glucitol:NAD+ 2-oxidoreductase, EC 1.1.1.124, 1.1.1.138, 1.1.1.14
   NAD + Sorbitol <-> NADH + H+ + D-Fructose  (cytosol)
   Genes: 97478_._21_._peg_._1385

2. ATP:D-fructose 1-phosphotransferase, EC 2.7.1.3
   ATP + D-Fructose <-> ADP + H+ + D-fructose-1-phosphate  (cytosol)
   Genes: 97478_._21_._peg_._1252

3. ATP:D-fructose-1-phosphate 6-phosphotransferase, EC 2.7.1.56
   ATP + D-fructose-1-phosphate <-> ADP + H+ + D-fructose-1,6-bisphosphate  (cytosol)
   Genes: 97478_._21_._peg_._1353

4. L-Rhamnulose-1-phosphate lactaldehyde-lyase, EC 4.1.2.19
   L-Rhamnulose 1-phosphate <-> Glycerone-phosphate + L-Lactaldehyde  (cytosol)
   Genes: 97478_._21_._peg_._1325

Genes: 97478_._21_._peg_._1353, 97478_._21_._peg_._1252, 97478_._21_._peg_._1385, 97478_._21_._peg_._1325